The Consensus Genome-Scale Metabolic Model of Yeast (hongzhonglu/digital_cell_course): Transport [m, mm]
Organism: Saccharomyces cerevisiae S288C
4 reactions and 2 genes.

1. H+ transport, mitochondrion-mitochondrial membrane
   H+ [mitochondrion] <=> H+ [mitochondrial membrane]

2. glycerol 3-phosphate transport, mitochondrion-mitochondrial membrane
   glycerol 3-phosphate [mitochondrion] <=> glycerol 3-phosphate [mitochondrial membrane]

3. phosphate transport, mitochondrion-mitochondrial membrane
   phosphate [mitochondrion] <=> phosphate [mitochondrial membrane]
   Genes: PIC2 or MIR1

4. diphosphate transport, mitochondrion-mitochondrial membrane
   diphosphate [mitochondrion] <=> diphosphate [mitochondrial membrane]